Histidine metabolism in an organism or community that the file does not name
Subsystem of bin_26_operams (gzampieri/coco_paper), a genome-scale metabolic model of an organism or community that the file does not name. It holds 11 reactions and 13 genes.
The model file names no subsystems; reactions are grouped by the subsystem or pathway that their identifiers have in BiGG, VMH, KEGG or MetaCyc, so a group may be only a fragment of its pathway.

1. Allantoate amidinohydrolase  reversible, EC 3.5.3.4
   Allantoate + H2O <=> (-)-Ureidoglycolate + Urea  (cytosol)

2. Phosphoribosylpyrophosphate synthetase, EC 2.7.6.1
   ATP + Alpha-D-Ribose 5-phosphate <=> AMP + H+ + 5-Phospho-alpha-D-ribose 1-diphosphate  (cytosol)
   Genes: bin_26_operams__10_17

3. ATP phosphoribosyltransferase, EC 2.4.2.17
   ATP + 5-Phospho-alpha-D-ribose 1-diphosphate => Diphosphate + 1-(5-Phosphoribosyl)-ATP  (cytosol)
   Genes: bin_26_operams__11_17 or bin_26_operams__4_86

4. Phosphoribosyl-ATP pyrophosphatase, EC 3.6.1.31
   H2O + 1-(5-Phosphoribosyl)-ATP => H+ + Diphosphate + 1-(5-Phosphoribosyl)-AMP  (cytosol)
   Genes: bin_26_operams__12_23

5. Phosphoribosyl-AMP cyclohydrolase, EC 3.5.4.19
   H2O + 1-(5-Phosphoribosyl)-AMP => 1-(5-Phosphoribosyl)-5-[(5-phosphoribosylamino)methylideneamino]imidazole-4-carboxamide  (cytosol)
   Genes: bin_26_operams__6_112

6. 1-(5-phosphoribosyl)-5-[(5-phosphoribosylamino)methylideneamino)imidazole-4-carboxamide isomerase, EC 5.3.1.16
   1-(5-Phosphoribosyl)-5-[(5-phosphoribosylamino)methylideneamino]imidazole-4-carboxamide <=> 5-[(5-phospho-1-deoxyribulos-1-ylamino)methylideneamino]-1-(5-phosphoribosyl)imidazole-4-carboxamide  (cytosol)
   Genes: bin_26_operams__1_6 or bin_26_operams__1_98

7. Imidazole-glycerol-3-phosphate synthase, EC 4.1.3.-
   L-Glutamine + 5-[(5-phospho-1-deoxyribulos-1-ylamino)methylideneamino]-1-(5-phosphoribosyl)imidazole-4-carboxamide => 5-Amino-1-(5-Phospho-D-ribosyl)imidazole-4-carboxamide + D-erythro-1-(Imidazol-4-yl)glycerol 3-phosphate + L-Glutamate + H+  (cytosol)
   Genes: bin_26_operams__4_90 or (bin_26_operams__2_209 and bin_26_operams__4_67) or (bin_26_operams__4_67 and bin_26_operams__4_90)

8. Imidazoleglycerol-phosphate dehydratase, EC 4.2.1.19
   D-erythro-1-(Imidazol-4-yl)glycerol 3-phosphate => H2O + 3-(Imidazol-4-yl)-2-oxopropyl phosphate  (cytosol)
   Genes: bin_26_operams__4_31

9. Histidinol-phosphate transaminase, EC 2.6.1.9
   L-Glutamate + 3-(Imidazol-4-yl)-2-oxopropyl phosphate => 2-Oxoglutarate + L-Histidinol phosphate  (cytosol)
   Genes: bin_26_operams__8_9

10. Histidinol-phosphatase, EC 3.1.3.15
   H2O + L-Histidinol phosphate => L-Histidinol + Phosphate  (cytosol)
   Genes: bin_26_operams__4_31

11. Histidinol dehydrogenase, EC 1.1.1.23
   H2O + L-Histidinol + 2 NAD+ => 3 H+ + L-Histidine + 2 NADH  (cytosol)
   Genes: bin_26_operams__5_26

Genes: bin_26_operams__11_17, bin_26_operams__4_86, bin_26_operams__5_26, bin_26_operams__4_31, bin_26_operams__8_9, bin_26_operams__4_90, bin_26_operams__2_209, bin_26_operams__4_67, bin_26_operams__6_112, bin_26_operams__12_23, bin_26_operams__1_6, bin_26_operams__1_98, bin_26_operams__10_17